A KEGG organism pathway
Organism: Paenibacillus sp. lzh-N1 (Prokaryotes > Bacteria > Bacilli > Paenibacillus)
Derived from the reference map by orthology, which does not show that the pathway is active here.
Only part of this genome's gene assignments is listed here.

## Reaction sequence 1
1) D-Ribulose 5-phosphate + Formaldehyde <=> D-arabino-Hex-3-ulose 6-phosphate (R05338, EC 4.1.2.43). Catalysed by 3-hexulose-6-phosphate synthase: hxlA (C0638_08975).
2) D-arabino-Hex-3-ulose 6-phosphate <=> D-Fructose 6-phosphate (R05339, EC 5.3.1.27). Catalysed by 6-phospho-3-hexuloisomerase: hxlB (C0638_08970).
3) D-Fructose 6-phosphate => D-Fructose 1,6-bisphosphate. ATP + D-Fructose 6-phosphate <=> ADP + D-Fructose 1,6-bisphosphate (R00756, EC 2.7.1.11). Catalysed by 6-phosphofructokinase 1: pfkA (C0638_24220).
4) D-Fructose 1,6-bisphosphate <=> D-Glyceraldehyde 3-phosphate. D-Fructose 1,6-bisphosphate <=> Glycerone phosphate + D-Glyceraldehyde 3-phosphate (R01068, EC 4.1.2.13). Catalysed by fructose-bisphosphate aldolase, class II: fba (C0638_07035).

## Further reactions
- Sedoheptulose 7-phosphate + D-Glyceraldehyde 3-phosphate <=> D-Erythrose 4-phosphate + D-Fructose 6-phosphate (R08575, EC 2.2.1.2). Catalysed by transaldolase: fsa (C0638_23710).
- D-Fructose 1,6-bisphosphate => D-Fructose 6-phosphate. D-Fructose 1,6-bisphosphate + H2O <=> D-Fructose 6-phosphate + Orthophosphate (R00762, EC 3.1.3.11). Catalysed by fructose-1,6-bisphosphatase II: glpX (C0638_21710).
- D-Gluconic acid => 6-Phospho-D-gluconate. ATP + D-Gluconic acid <=> ADP + 6-Phospho-D-gluconate (R01737, EC 2.7.1.12). Catalysed by gluconokinase: gntK (C0638_05420), gntK (C0638_08210).
- D-Ribose <=> D-Ribose 5-phosphate. ATP + D-Ribose <=> ADP + D-Ribose 5-phosphate (R01051, EC 2.7.1.15). Catalysed by ribokinase: rbsK (C0638_19840).
- alpha-D-Ribose 1-phosphate <=> D-Ribose 5-phosphate (R01057, EC 5.4.2.7). Catalysed by phosphopentomutase: deoB (C0638_11670).
- 2-Deoxy-D-ribose 1-phosphate <=> 2-Deoxy-D-ribose 5-phosphate (R02749, EC 5.4.2.7). Catalysed by phosphopentomutase: deoB.
- 2-Deoxy-D-ribose 5-phosphate <=> D-Glyceraldehyde 3-phosphate. 2-Deoxy-D-ribose 5-phosphate <=> D-Glyceraldehyde 3-phosphate + Acetaldehyde (R01066, EC 4.1.2.4). Catalysed by deoxyribose-phosphate aldolase: deoC (C0638_11655).
- Deoxyribose <=> 2-Deoxy-D-ribose 5-phosphate. 2-Deoxy-D-ribose 5-phosphate + ADP <=> Deoxyribose + ATP (R02750, EC 2.7.1.15). Catalysed by ribokinase: rbsK.

Name of this pathway: Pentose phosphate pathway - Paenibacillus sp. lzh-N1
KEGG pathway plzh00030
Class: Metabolism > Carbohydrate metabolism

## Modules complete in this genome
- Formaldehyde assimilation, ribulose monophosphate pathway (M00345)
- Pentose phosphate pathway, non-oxidative phase, fructose-6P => ribose-5P (M00007)
- Pentose phosphate pathway, archaea, fructose-6P => ribose-5P (M00580)
